One subsystem of AGORA2 Lactobacillus reuteri F275 JCM 1112, a genome-scale metabolic model of Lactobacillus reuteri F275 JCM 1112, version 2.01: 7 reactions and 8 genes.
Reactions are grouped by the subsystem they have in other AGORA2 strains.

- 2-Oxoglutarate + N6-Acetyl-LL-2,6-diaminoheptanedioate <-> N Acetyl L 2 amino 6 oxopimelate + L-glutamate in the cytoplasm. Acetyl-L,L-diaminopimelate aminotransferase (EC 2.6.1.-), encoded by 557433.3.peg.1249 or 557433.3.peg.637 or 557433.3.peg.764.
- Water + N6-Acetyl-LL-2,6-diaminoheptanedioate -> LL-2,6-Diaminoheptanedioate + Acetate in the cytoplasm. N-acetyl-L,L-diaminopimelate deacetylase irreversible, encoded by 557433.3.peg.634.
- LL-2,6-Diaminoheptanedioate <-> meso-2,6-Diaminoheptanedioate in the cytoplasm. diaminopimelate epimerase (EC 5.1.1.7), encoded by 557433.3.peg.630.
- meso-2,6-Diaminoheptanedioate + proton -> Carbon dioxide + L-lysine in the cytoplasm. diaminopimelate decarboxylase (EC 4.1.1.20), encoded by 557433.3.peg.632.
- L-Aspartate 4-semialdehyde + Pyruvate -> 2,3-Dihydrodipicolinate + 2 Water + proton in the cytoplasm. dihydrodipicolinate synthase (EC 4.3.3.7), encoded by 557433.3.peg.635.
- 2,3-Dihydrodipicolinate + proton + Nicotinamide adenine dinucleotide phosphate - reduced -> Nicotinamide adenine dinucleotide phosphate + 2,3,4,5-Tetrahydrodipicolinate in the cytoplasm. dihydrodipicolinate reductase (NADPH) (EC 1.3.1.26), encoded by 557433.3.peg.636.
- L-2-Amino-6-oxopimelate -> Water + proton + 2,3,4,5-Tetrahydrodipicolinate in the cytoplasm. L-2-Amino-6-oxopimelate conversion to 2,3,4,5-Tetrahydrodipicolinate (spontaneous), no gene assigned.

Subsystem: Lysine metabolism